One subsystem of Path2Models BMID000000140810, a genome-scale metabolic model of Vibrio cholerae O1 str. 2010EL-1786: 19 reactions and 18 genes.
The model assigns no subsystems; reactions are grouped by the KEGG pathway of their KEGG reaction, so a group may be only a fragment of its pathway. Arrows are two-way because the pipeline did not curate directions.

1. L-aspartate:oxygen oxidoreductase, EC 1.4.3.16
   H(+) + hydrogen peroxide + Iminoaspartate <=> dioxygen + L-aspartate(1-)  (intracellular)
   Genes: Vch1786_I1960

2. L-aspartate:NADP+ oxidoreductase (deaminating), EC 1.4.1.21
   H(+) + H(+) + Iminoaspartate + NADPH <=> L-aspartate(1-) + NADP(+)  (intracellular)
   Genes: Vch1786_I1960

3. L-aspartate:NAD+ oxidoreductase (deaminating), EC 1.4.1.21
   H(+) + H(+) + NADH(2-) + Iminoaspartate <=> L-aspartate(1-) + NAD(+)  (intracellular)
   Genes: Vch1786_I1960

4. deamido-NAD+:ammonia ligase (AMP-forming), EC 6.3.1.5, 6.3.5.1
   H(+) + diphosphate(3-) + AMP + NAD(+) <=> NH4(+) + ATP + deamido-NAD(2-)  (intracellular)
   Genes: Vch1786_II1000

5. Deamino-NAD+ nucleotidohydrolase, EC 3.6.1.22, 3.6.1.9
   H2O + deamido-NAD(2-) <=> 2 H(+) + AMP + nicotinate beta-D-ribonucleotide  (intracellular)
   Genes: Vch1786_I2624

6. Nicotinate-nucleotide:pyrophosphate phosphoribosyltransferase (carboxylating), EC 2.4.2.19
   2 H(+) + 5-phosphoribosyl diphosphate + quinolinate(2-) <=> diphosphate(3-) + CO(2) + nicotinate beta-D-ribonucleotide  (intracellular)
   Genes: Vch1786_I1912

7. Nicotinate D-ribonucleotide phosphohydrolase, EC 3.1.3.5
   nicotinate beta-D-ribonucleotide + H2O <=> beta-D-ribosylnicotinate + phosphate  (intracellular)
   Genes: Vch1786_I1470 or Vch1786_I1662 or Vch1786_I2837 or Vch1786_II0234

8. Nicotinate D-ribonucleoside:orthophosphate ribosyltransferase, EC 2.4.2.1
   H(+) + nicotinate + alpha-D-ribose 1-phosphate(2-) <=> beta-D-ribosylnicotinate + phosphate  (intracellular)
   Genes: Vch1786_I1837 or Vch1786_II0848

9. ATP:nicotinamide-nucleotide adenylyltransferase, EC 2.7.7.1, 2.7.7.18
   H(+) + nicotinate beta-D-ribonucleotide + ATP <=> diphosphate(3-) + deamido-NAD(2-)  (intracellular)
   Genes: Vch1786_II1001

10. Deamido-NAD+:L-glutamine amido-ligase (AMP-forming), EC 6.3.1.5, 6.3.5.1
   H2O + ATP + deamido-NAD(2-) + L-glutamine zwitterion <=> H(+) + diphosphate(3-) + AMP + NAD(+) + L-glutamate  (intracellular)
   Genes: Vch1786_II1000

11. NAD+ phosphohydrolase, EC 3.6.1.22, 3.6.1.9, 6.5.1.2
   H2O + NAD(+) <=> 2 H(+) + AMP + beta-nicotinamide D-ribonucleotide  (intracellular)
   Genes: Vch1786_I2624

12. ATP:nicotinamide-nucleotide adenylyltransferase, EC 2.7.7.1, 2.7.7.18
   H(+) + ATP + beta-nicotinamide D-ribonucleotide <=> diphosphate(3-) + NAD(+)  (intracellular)
   Genes: Vch1786_II1001

13. ATP:NAD+ 2'-phosphotransferase, EC 2.7.1.23
   H(+) + NADP(+) + ADP <=> ATP + NAD(+)  (intracellular)
   Genes: Vch1786_I0358 or Vch1786_I2258 or Vch1786_II0251 or Vch1786_II0252

14. NADPH:NAD+ oxidoreductase, EC 1.6.1.1, 1.6.1.2
   NADPH + NAD(+) <=> NADH(2-) + NADP(+)  (intracellular)
   Genes: Vch1786_I2258 or Vch1786_II0251 or Vch1786_II0252 or Vch1786_I0358

15. Nicotinate D-ribonucleotide:diphosphate phosphoribosyltransferase, EC 2.4.2.11
   H(+) + nicotinate + 5-phosphoribosyl diphosphate <=> diphosphate(3-) + nicotinate beta-D-ribonucleotide  (intracellular)
   Genes: Vch1786_II0893

16. Nicotinamide ribonucleotide phosphohydrolase, EC 3.1.3.5
   H2O + beta-nicotinamide D-ribonucleotide <=> beta-nicotinamide D-riboside + phosphate  (intracellular)
   Genes: Vch1786_I1470 or Vch1786_I1662 or Vch1786_I2837 or Vch1786_II0234

17. N-Ribosylnicotinamide:orthophosphate ribosyltransferase, EC 2.4.2.1
   H(+) + nicotinamide + alpha-D-ribose 1-phosphate(2-) <=> beta-nicotinamide D-riboside + phosphate  (intracellular)
   Genes: Vch1786_I1837 or Vch1786_II0848

18. Nicotinamide amidohydrolase, EC 3.5.1.19
   H2O + nicotinamide <=> NH4(+) + nicotinate  (intracellular)
   Genes: Vch1786_II0397

19. glycerone phosphate:iminosuccinate alkyltransferase (cyclizing), EC 2.5.1.72
   Iminoaspartate + glycerone phosphate <=> 2 H2O + quinolinate(2-) + phosphate  (intracellular)
   Genes: Vch1786_I1325

Subsystem: Nicotinate and nicotinamide metabolism